Leptolyngbya_sp.O-77 (paromita98/RECONSTRUCTION-OF-GENOME-SCALE-METABOLIC-MODEL): histamine degradation
Organism: an organism or community that the file does not name
28 reactions and 12 genes.

1. 2,5-dioxopentanoate:NADP+ 5-oxidoreductase (rxn00196_c0), EC 1.2.1.26
   H2O + NADP + 2,5-Dioxopentanoate <-> 2 H+ + 2-Oxoglutarate + NADPH  (cytosol)
   Genes: NZ_AP017367_1_1610147_1608759 or NZ_AP017367_1_2937659_2939098 or NZ_AP017367_1_3377048_3378463 or NZ_AP017367_1_3406301_3404772 or NZ_AP017367_1_834829_833447
   KEGG R00264; MetaNetX MNXR106443

2. Acetaldehyde:NAD+ oxidoreductase (rxn00506_c0), EC 1.2.1.5
   H2O + NAD + Acetaldehyde -> 2 H+ + NADH + Acetate  (cytosol)
   Genes: NZ_AP017367_1_1610147_1608759 or NZ_AP017367_1_2937653_2939086 or NZ_AP017367_1_3377051_3378466 or NZ_AP017367_1_3406301_3404772 or NZ_AP017367_1_834829_833447
   KEGG R00710; MetaNetX MNXR95749

3. 3-aminopropanal:NAD+ oxidoreductase (rxn00653_c0), EC 1.2.1.5
   2 H+ + NADH + beta-Alanine <-> H2O + NAD + 3-Aminopropanal  (cytosol)
   Genes: NZ_AP017367_1_1610147_1608759 or NZ_AP017367_1_2937653_2939086 or NZ_AP017367_1_3377051_3378466 or NZ_AP017367_1_3406301_3404772 or NZ_AP017367_1_834844_833453
   KEGG R00904; MetaNetX MNXR95748

4. Putrescine:oxygen oxidoreductase (deaminating) (rxn00852_c0), EC 1.4.3.22
   H2O + O2 + Putrescine -> NH3 + H2O2 + 4-Aminobutanal  (cytosol)
   Genes: NZ_AP017367_1_2337807_2335879
   KEGG R01151; MetaNetX MNXR103334

5. 4-Aminobutyraldehyde:NAD+ oxidoreductase (rxn01459_c0), EC 1.2.1.3, 1.1.1.70
   H2O + NADP + 4-Aminobutanal -> 2 H+ + NADPH + GABA  (cytosol)
   Genes: NZ_AP017367_1_1610147_1608759 or NZ_AP017367_1_2937653_2939086 or NZ_AP017367_1_3377048_3378463 or NZ_AP017367_1_3406301_3404772 or NZ_AP017367_1_834829_833447
   KEGG R01986; MetaNetX MNXR94991

6. 4-aminobutanal:NAD+ 1-oxidoreductase (rxn01851_c0), EC 1.2.1.19, 1.5.1.35
   H2O + NAD + 4-Aminobutanal -> 2 H+ + NADH + GABA  (cytosol)
   Genes: NZ_AP017367_1_1610147_1608759 or NZ_AP017367_1_2937653_2939086 or NZ_AP017367_1_3377048_3378463 or NZ_AP017367_1_3406301_3404772 or NZ_AP017367_1_834844_833453
   KEGG R02549; MetaNetX MNXR95191

7. D-Glyceraldehyde:NAD+ oxidoreductase (rxn01286_c0), EC 1.2.1.3, 1.1.1.70
   H2O + NAD + D-Glyceraldehyde -> 2 H+ + NADH + Glycerate  (cytosol)
   Genes: NZ_AP017367_1_1610147_1608759 or NZ_AP017367_1_2937653_2939086 or NZ_AP017367_1_3377048_3378463 or NZ_AP017367_1_3406301_3404772 or NZ_AP017367_1_834829_833447
   KEGG R01752; MetaNetX MNXR100310

8. 1H-Imidazole-4-ethanamine:oxygen oxidoreductase (deaminating) (copper-containing) (rxn01550_c0), EC 1.4.3.22
   H2O + O2 + Histamine -> NH3 + H2O2 + Imidazole acetaldehyde  (cytosol)
   Genes: NZ_AP017367_1_2337807_2335879
   KEGG R02150; MetaNetX MNXR95850

9. Imidazole acetaldehyde:NAD+ oxidoreductase (rxn02853_c0), EC 1.2.1.3, 1.1.1.70
   H2O + NAD + Imidazole acetaldehyde <-> 2 H+ + NADH + 4-Imidazoleacetate  (cytosol)
   Genes: NZ_AP017367_1_1610147_1608759 or NZ_AP017367_1_2937653_2939086 or NZ_AP017367_1_3377048_3378463 or NZ_AP017367_1_3406301_3404772 or NZ_AP017367_1_834829_833447
   KEGG R04065; MetaNetX MNXR95745

10. Tryptamine:oxygen oxidoreductase(deaminating)(flavin-containing) (rxn01564_c0), EC 1.4.3.22
   H2O + O2 + Tryptamine -> NH3 + H2O2 + Indoleacetaldehyde  (cytosol)
   Genes: NZ_AP017367_1_2337807_2335879 or NZ_AP017367_1_3913643_3914974
   KEGG R02173; MetaNetX MNXR104952

11. Indole-3-acetaldehyde:NAD+ oxidoreductase (rxn01937_c0), EC 1.2.1.3, 1.1.1.70
   H2O + NAD + Indoleacetaldehyde <-> 2 H+ + NADH + Indoleacetate  (cytosol)
   Genes: NZ_AP017367_1_1610147_1608759 or NZ_AP017367_1_2937653_2939086 or NZ_AP017367_1_3377048_3378463 or NZ_AP017367_1_3406301_3404772 or NZ_AP017367_1_834829_833447
   KEGG R02678; MetaNetX MNXR95744

12. 2-Propyn-1-al:NAD+ oxidoreductase (rxn02106_c0), EC 1.2.1.3, 1.1.1.70
   H2O + NAD + 2-Propyn-1-al <-> 2 H+ + NADH + Propynoate  (cytosol)
   Genes: NZ_AP017367_1_1610147_1608759 or NZ_AP017367_1_2937653_2939086 or NZ_AP017367_1_3377048_3378463 or NZ_AP017367_1_3406301_3404772 or NZ_AP017367_1_834829_833447
   KEGG R02940; MetaNetX MNXR107839

13. D-Glucuronolactone:NAD+ oxidoreductase (rxn02122_c0), EC 1.2.1.3, 1.1.1.70
   2 H2O + NAD + Glucurone -> 3 H+ + NADH + D-Glucarate  (cytosol)
   Genes: NZ_AP017367_1_1610147_1608759 or NZ_AP017367_1_2937653_2939086 or NZ_AP017367_1_3377048_3378463 or NZ_AP017367_1_3406301_3404772 or NZ_AP017367_1_834829_833447
   KEGG R02957; MetaNetX MNXR95753

14. primary-amine oxidase (rxn02250_c0), EC 1.4.3.22
   H2O + O2 + 1,3-Propanediamine -> NH3 + H2O2 + 3-Aminopropanal  (cytosol)
   Genes: NZ_AP017367_1_2337807_2335879
   KEGG R03139; MetaNetX MNXR107977

15. 4-Trimethylammoniobutanal:NAD+ 1-oxidoreductase (rxn02350_c0), EC 1.2.1.47
   H2O + NAD + 4-Trimethylammoniobutanal <-> 2 H+ + NADH + gamma-butyrobetaine  (cytosol)
   Genes: NZ_AP017367_1_1610186_1608744 or NZ_AP017367_1_2937653_2939086 or NZ_AP017367_1_3377036_3378457 or NZ_AP017367_1_3406301_3404772 or NZ_AP017367_1_834829_833447
   KEGG R03283; MetaNetX MNXR108074

16. 3,4-Dihydroxyphenylacetaldehyde:NAD+ oxidoreductase (rxn02364_c0), EC 1.2.1.5
   H2O + NAD + Protocatechuatealdehyde <-> 2 H+ + NADH + Homoprotocatechuate  (cytosol)
   Genes: NZ_AP017367_1_1610147_1608759 or NZ_AP017367_1_2937653_2939086 or NZ_AP017367_1_3377051_3378466 or NZ_AP017367_1_3406301_3404772 or NZ_AP017367_1_834844_833453
   KEGG R03300; MetaNetX MNXR94831

17. (S)-Methylmalonate semialdehyde:NAD+ oxidoreductase (rxn02729_c0), EC 1.2.1.3, 1.1.1.70
   H2O + NAD + 3-Oxo-2-methylpropanoate <-> 2 H+ + NADH + Methylmalonate  (cytosol)
   Genes: NZ_AP017367_1_1610147_1608759 or NZ_AP017367_1_2937653_2939086 or NZ_AP017367_1_3377048_3378463 or NZ_AP017367_1_3406301_3404772 or NZ_AP017367_1_834829_833447

18. 3alpha,7alpha-Dihydroxy-5beta-cholestan-26-al:NAD+ oxidoreductase (rxn03106_c0), EC 1.2.1.3, 1.1.1.70
   H2O + NAD + 3alpha,7alpha-Dihydroxy-5beta-cholestan-26-al <-> 2 H+ + NADH + 3alpha,7alpha-Dihydroxy-5beta-cholestanate  (cytosol)
   Genes: NZ_AP017367_1_1610147_1608759 or NZ_AP017367_1_2937653_2939086 or NZ_AP017367_1_3377048_3378463 or NZ_AP017367_1_3406301_3404772 or NZ_AP017367_1_834829_833447
   KEGG R04506; MetaNetX MNXR108934

19. 3,4-Dihydroxymandelaldehyde:NAD+ oxidoreductase (rxn03335_c0), EC 1.2.1.5
   H2O + NAD + 3,4-Dihydroxymandelaldehyde <-> 2 H+ + NADH + Dihydroxymandelic acid  (cytosol)
   Genes: NZ_AP017367_1_1610147_1608759 or NZ_AP017367_1_2937653_2939086 or NZ_AP017367_1_3377051_3378466 or NZ_AP017367_1_3406301_3404772 or NZ_AP017367_1_834829_833447
   KEGG R04882; MetaNetX MNXR109188

20. 3-Methoxy-4-hydroxyphenylglycolaldehyde:NAD+ oxidoreductase (rxn03343_c0), EC 1.2.1.5
   H2O + NAD + 3-Methoxy-4-hydroxyphenylglycolaldehyde <-> 2 H+ + NADH + Vanillylmandelic acid  (cytosol)
   Genes: NZ_AP017367_1_1610147_1608759 or NZ_AP017367_1_2937653_2939086 or NZ_AP017367_1_3377051_3378466 or NZ_AP017367_1_3406301_3404772 or NZ_AP017367_1_834829_833447
   KEGG R04891; MetaNetX MNXR109196

21. 5-Hydroxyindoleacetaldehyde:NAD+ oxidoreductase (rxn03354_c0), EC 1.2.1.3, 1.1.1.70
   H2O + NAD + 5-Hydroxyindoleacetaldehyde <-> 2 H+ + NADH + 5-Hydroxyindoleacetate  (cytosol)
   Genes: NZ_AP017367_1_1610147_1608759 or NZ_AP017367_1_2937653_2939086 or NZ_AP017367_1_3377048_3378463 or NZ_AP017367_1_3406301_3404772 or NZ_AP017367_1_834829_833447
   KEGG R04903; MetaNetX MNXR109205

22. N4-Acetylaminobutanal:NAD+ oxidoreductase (rxn03423_c0), EC 1.2.1.3, 1.1.1.70
   H2O + NAD + N4-Acetylaminobutanal <-> 2 H+ + NADH + 4-Acetamidobutanoate  (cytosol)
   Genes: NZ_AP017367_1_1610147_1608759 or NZ_AP017367_1_2937653_2939086 or NZ_AP017367_1_3377048_3378463 or NZ_AP017367_1_3406301_3404772 or NZ_AP017367_1_834829_833447
   KEGG R05050; MetaNetX MNXR101805

23. Chloroacetaldehyde:NAD+ oxidoreductase (rxn03598_c0), EC 1.2.1.3, 1.1.1.70
   H2O + NAD + 2-Chloroethanal <-> 2 H+ + NADH + Chloroacetic acid  (cytosol)
   Genes: NZ_AP017367_1_1610147_1608759 or NZ_AP017367_1_2937653_2939086 or NZ_AP017367_1_3377048_3378463 or NZ_AP017367_1_3406301_3404772 or NZ_AP017367_1_834829_833447
   KEGG R05286; MetaNetX MNXR109457

24. rxn03639 (rxn03639_c0), EC 1.4.3.22
   H2O + O2 + N-Methylputrescine -> NH3 + H2O2 + 4-Methylaminobutanal  (cytosol)
   Genes: NZ_AP017367_1_2337807_2335879
   KEGG R05334; MetaNetX MNXR109492

25. Aldehyde:NAD+ oxidoreductase (rxn04234_c0), EC 1.2.1.3, 1.1.1.70
   H2O + NAD + Perillaldehyde <-> 2 H+ + NADH + Perillic acid  (cytosol)
   Genes: NZ_AP017367_1_1610147_1608759 or NZ_AP017367_1_2937653_2939086 or NZ_AP017367_1_3377048_3378463 or NZ_AP017367_1_3406301_3404772 or NZ_AP017367_1_834829_833447
   KEGG R06366; MetaNetX MNXR110183

26. 1-octanal dehydrogenase (NAD+) (rxn09975_c0), EC 1.2.1.3, 1.1.1.70
   H2O + NAD + octanal <-> 2 H+ + NADH + octanoate  (cytosol)
   Genes: NZ_AP017367_1_1610147_1608759 or NZ_AP017367_1_2937653_2939086 or NZ_AP017367_1_3377048_3378463 or NZ_AP017367_1_3406301_3404772 or NZ_AP017367_1_834829_833447
   MetaNetX MNXR95760

27. fatty aldehyde dehydrogenase (rxn19124_c0), EC 1.2.1.3, 1.1.1.70
   H2O + NAD + 1-Octanal <-> 2 H+ + NADH + octanoate  (cytosol)
   Genes: NZ_AP017367_1_1610147_1608759 or NZ_AP017367_1_2937653_2939086 or NZ_AP017367_1_3377048_3378463 or NZ_AP017367_1_3406301_3404772 or NZ_AP017367_1_834829_833447

28. 3-Butyn-1-al:NAD+ oxidoreductase (rxn33160_c0), EC 1.2.1.3, 1.1.1.70
   H2O + NAD + 3-Butyn-1-al <-> 2 H+ + NADH + 3-Butynoate  (cytosol)
   Genes: NZ_AP017367_1_1610147_1608759 or NZ_AP017367_1_2937653_2939086 or NZ_AP017367_1_3377048_3378463 or NZ_AP017367_1_3406301_3404772 or NZ_AP017367_1_834829_833447